GCA_900200035.1 (dienerlab/2026_strain_course): L-tryptophan biosynthesis
Organism: an organism or community that the file does not name
6 reactions and 7 genes.

1. chorismate pyruvate-lyase (amino-accepting; anthranilate-forming), EC 4.1.3.27
   NH3 + Chorismate → H2O + H+ + Pyruvate + Anthranilate  (cytosol)
   Genes: (FZTC01000017_1_339 or FZTC01000052_1_26) and (FZTC01000017_1_340 or FZTC01000020_1_112)

2. N-(5-Phospho-D-ribosyl)anthranilate:pyrophosphate phosphoribosyl-transferase, EC 2.4.2.18
   PRPP + Anthranilate → PPi + H+ + N-5-phosphoribosyl-anthranilate  (cytosol)
   Genes: FZTC01000017_1_339

3. N-(5-Phospho-beta-D-ribosyl)anthranilate ketol-isomerase, EC 5.3.1.24
   N-5-phosphoribosyl-anthranilate ⇌ 1-(2-carboxyphenylamino)-1-deoxyribulose 5-phosphate  (cytosol)
   Genes: FZTC01000017_1_338

4. 1-(2-Carboxyphenylamino)-1-deoxy-D-ribulose-5-phosphate carboxy-lyase(cyclizing), EC 4.1.1.48
   H+ + 1-(2-carboxyphenylamino)-1-deoxyribulose 5-phosphate → H2O + CO2 + Indoleglycerol phosphate  (cytosol)
   Genes: FZTC01000017_1_338

5. L-serine hydro-lyase [adding 1-C-(indol-3-yl)glycerol 3-phosphate; L-tryptophan and glyceraldehyde-3-phosphate-forming], EC 4.2.1.20
   L-Serine + Indoleglycerol phosphate → H2O + L-Tryptophan + Glyceraldehyde3-phosphate  (cytosol)
   Genes: FZTC01000017_1_336 and FZTC01000017_1_337

6. Chorismate pyruvate-lyase (amino-accepting), EC 4.1.3.27
   L-Glutamine + Chorismate → H+ + Pyruvate + L-Glutamate + Anthranilate  (cytosol)
   Genes: (FZTC01000017_1_339 or FZTC01000052_1_26) and (FZTC01000017_1_340 or FZTC01000020_1_112)